Achromobacter xylosoxidans GCA_029837755.1 (cristalzucsd/Achromobacter_xylosoxidans): Glycerophospholipid metabolism (part 1 of 2)
Organism: Achromobacter xylosoxidans
159 reactions and 32 genes.
The model file names no subsystems; reactions are grouped by the subsystem or pathway that their identifiers have in BiGG, VMH, KEGG or MetaCyc, so a group may be only a fragment of its pathway.

- Sn-Glycero-3-phosphocholine + H2O -> H+ + Glycerol 3-phosphate + Choline in the cytoplasm. Glycerophosphodiester phosphodiesterase (Glycerophosphocholine) (EC 3.1.4.46, 3.1.4.2), encoded by G_MDH0524291__46__1.
- Glycerol 3-phosphate + CDP-1,2-dioctadecanoylglycerol -> H+ + CMP + Phosphatidylglycerophosphate (dioctadecanoyl, n-C18:0) in the cytoplasm. Phosphatidylglycerol synthase (n-C18:0) (EC 2.7.8.5), encoded by G_MDH0524551__46__1.
- H2O + Phosphatidylglycerophosphate (dioctadecanoyl, n-C18:0) -> Phosphate + Phosphatidylglycerol (dioctadecanoyl, n-C18:0) in the cytoplasm. Phosphatidylglycerol phosphate phosphatase (n-C18:0) (EC 3.1.3.27), encoded by G_MDH0518768__46__1.
- Glycerol 3-phosphate + Cis-tetradec-7-enoyl-[acyl-carrier protein] (n-C14:1) -> 1-tetradec-7-enoyl-sn-glycerol 3-phosphate + Acyl carrier protein in the cytoplasm. Glycerol-3-phosphate acyltransferase (C14:1) (EC 2.3.1.15), encoded by G_MDH0521968__46__1.
- Cis-tetradec-7-enoyl-[acyl-carrier protein] (n-C14:1) + 1-tetradec-7-enoyl-sn-glycerol 3-phosphate -> 1,2-ditetradec-7-enoyl-sn-glycerol 3-phosphate + Acyl carrier protein in the cytoplasm. 1-tetradec-7-enoyl-sn-glycerol 3-phosphate O-acyltransferase (n-C14:1) (EC 2.3.1.51), encoded by G_MDH0524799__46__1 or G_MDH0521828__46__1.
- H+ + 1,2-ditetradec-7-enoyl-sn-glycerol 3-phosphate + CTP -> CDP-1,2-ditetradec-7-enoylglycerol + Diphosphate in the cytoplasm. CDP-diacylglycerol synthetase (n-C14:1) (EC 2.7.7.41), encoded by G_MDH0523880__46__1.
- Glycerol 3-phosphate + CDP-1,2-ditetradec-7-enoylglycerol -> Phosphatidylglycerophosphate (ditetradec-7-enoyl, n-C14:1) + H+ + CMP in the cytoplasm. Phosphatidylglycerol synthase (n-C14:1), encoded by G_MDH0519180__46__1.
- Phosphatidylglycerophosphate (ditetradec-7-enoyl, n-C14:1) + H2O -> Phosphate + Phosphatidylglycerol (ditetradec-7-enoyl, n-C14:1) in the cytoplasm. Phosphatidylglycerol phosphate phosphatase (n-C14:1), encoded by G_MDH0518768__46__1.
- L-Serine + CDP-1,2-ditetradec-7-enoylglycerol -> H+ + CMP + Phosphatidylserine (ditetradec-7-enoyl, n-C14:1) in the cytoplasm. Phosphatidylserine syntase (n-C14:1), encoded by G_MDH0520629__46__1.
- H+ + Phosphatidylserine (ditetradec-7-enoyl, n-C14:1) -> Phosphatidylethanolamine (ditetradec-7-enoyl, n-C14:1) + CO2 in the cytoplasm. Phosphatidylserine decarboxylase (n-C14:1), encoded by G_MDH0524104__46__1.
- Glycerol 3-phosphate + Cis-octadec-11-enoyl-[acyl-carrier protein] (n-C18:1) -> 1-octadec-11-enoyl-sn-glycerol 3-phosphate + Acyl carrier protein in the cytoplasm. Glycerol-3-phosphate acyltransferase (C18:1) (EC 2.3.1.15), encoded by G_MDH0521968__46__1.
- 1-octadec-11-enoyl-sn-glycerol 3-phosphate + Cis-octadec-11-enoyl-[acyl-carrier protein] (n-C18:1) -> 1,2-dioctadec-11-enoyl-sn-glycerol 3-phosphate + Acyl carrier protein in the cytoplasm. 1-octadec-7-enoyl-sn-glycerol 3-phosphate O-acyltransferase (n-C18:1) (EC 2.3.1.51), encoded by G_MDH0524799__46__1 or G_MDH0521828__46__1.
- H+ + 1,2-dioctadec-11-enoyl-sn-glycerol 3-phosphate + CTP -> Diphosphate + CDP-1,2-dioctadec-11-enoylglycerol in the cytoplasm. CDP-diacylglycerol synthetase (n-C18:1) (EC 2.7.7.41), encoded by G_MDH0523880__46__1.
- Glycerol 3-phosphate + CDP-1,2-dioctadec-11-enoylglycerol -> H+ + CMP + Phosphatidylglycerophosphate (dioctadec-11-enoyl, n-C18:1) in the cytoplasm. Phosphatidylglycerol synthase (n-C18:1) (EC 2.7.8.5), encoded by G_MDH0524551__46__1.
- H2O + Phosphatidylglycerophosphate (dioctadec-11-enoyl, n-C18:1) -> Phosphate + Phosphatidylglycerol (dioctadec-11-enoyl, n-C18:1) in the cytoplasm. Phosphatidylglycerol phosphate phosphatase (n-C18:1) (EC 3.1.3.27), encoded by G_MDH0518768__46__1.
- 2 S-Adenosyl-L-methionine + Phosphatidylglycerol (dioctadec-11-enoyl, n-C18:1) -> 2 H+ + 2 S-Adenosyl-L-homocysteine + Cyclopropane phosphatidylglycerol (dioctadec-11,12-cyclo-anoyl, n-C18:0 cyclo) in the cytoplasm. Cyclopropane fatty acid synthase (Phosphatidylglycerol, n-C18:0) (EC 2.1.1.79), encoded by G_MDH0525097__46__1 or G_MDH0523996__46__1 or G_MDH0518816__46__1.
- L-Serine + CDP-1,2-dioctadec-11-enoylglycerol -> H+ + Phosphatidylserine (dioctadec-11-enoyl, n-C18:1) + CMP in the cytoplasm. Phosphatidylserine syntase (n-C18:1) (EC 2.7.8.8), encoded by G_MDH0520629__46__1.
- H+ + Phosphatidylserine (dioctadec-11-enoyl, n-C18:1) -> Phosphatidylethanolamine (dioctadec-11-enoyl, n-C18:1) + CO2 in the cytoplasm. Phosphatidylserine decarboxylase (n-C18:1) (EC 4.1.1.65), encoded by G_MDH0524104__46__1.
- 2 S-Adenosyl-L-methionine + Phosphatidylethanolamine (dioctadec-11-enoyl, n-C18:1) -> 2 H+ + 2 S-Adenosyl-L-homocysteine + Cyclopropane phosphatidylethanolamine (dioctadec-11,12-cyclo-anoyl, n-C18:0 cyclo) in the cytoplasm. Cyclopropane fatty acid synthase (Phosphatidylethanolamine, n-C18:0) (EC 2.1.1.79), encoded by G_MDH0525097__46__1 or G_MDH0523996__46__1 or G_MDH0518816__46__1.
- Glycerol 3-phosphate + Myristoyl-ACP (n-C14:0ACP) -> 1-tetradecanoyl-sn-glycerol 3-phosphate + Acyl carrier protein in the cytoplasm. Glycerol-3-phosphate acyltransferase (C14:0) (EC 2.3.1.15), encoded by G_MDH0521972__46__1.
- 1-tetradecanoyl-sn-glycerol 3-phosphate + Myristoyl-ACP (n-C14:0ACP) -> 1,2-ditetradecanoyl-sn-glycerol 3-phosphate + Acyl carrier protein in the cytoplasm. 1-tetradecanoyl-sn-glycerol 3-phosphate O-acyltransferase (n-C14:0) (EC 2.3.1.51), encoded by G_MDH0524799__46__1 or G_MDH0521828__46__1.
- H+ + CTP + 1,2-ditetradecanoyl-sn-glycerol 3-phosphate -> CDP-1,2-ditetradecanoylglycerol + Diphosphate in the cytoplasm. CDP-diacylglycerol synthetase (n-C14:0) (EC 2.7.7.41), encoded by G_MDH0523880__46__1.
- Glycerol 3-phosphate + CDP-1,2-ditetradecanoylglycerol -> H+ + Phosphatidylglycerophosphate (ditetradecanoyl, n-C14:0) + CMP in the cytoplasm. Phosphatidylglycerol synthase (n-C14:0), encoded by G_MDH0524551__46__1.
- Phosphatidylglycerophosphate (ditetradecanoyl, n-C14:0) + H2O -> Phosphate + Phosphatidylglycerol (ditetradecanoyl, n-C14:0) in the cytoplasm. Phosphatidylglycerol phosphate phosphatase (n-C14:0), encoded by G_MDH0518768__46__1.
- Glycerol 3-phosphate + Palmitoyl-ACP (n-C16:0ACP) -> 1-hexadecanoyl-sn-glycerol 3-phosphate + Acyl carrier protein in the cytoplasm. Glycerol-3-phosphate acyltransferase (C16:0) (EC 2.3.1.15), encoded by G_MDH0521968__46__1.
- 1-hexadecanoyl-sn-glycerol 3-phosphate + Palmitoyl-ACP (n-C16:0ACP) -> 1,2-dihexadecanoyl-sn-glycerol 3-phosphate + Acyl carrier protein in the cytoplasm. 1-hexadecanoyl-sn-glycerol 3-phosphate O-acyltransferase (n-C16:0) (EC 2.3.1.51), encoded by G_MDH0524799__46__1 or G_MDH0521828__46__1.
- 1,2-dihexadecanoyl-sn-glycerol 3-phosphate + H+ + CTP -> Diphosphate + CDP-1,2-dihexadecanoylglycerol in the cytoplasm. CDP-diacylglycerol synthetase (n-C16:0) (EC 2.7.7.41), encoded by G_MDH0523880__46__1.
- Glycerol 3-phosphate + CDP-1,2-dihexadecanoylglycerol -> H+ + Phosphatidylglycerophosphate (dihexadecanoyl, n-C16:0) + CMP in the cytoplasm. Phosphatidylglycerol synthase (n-C16:0) (EC 2.7.8.5), encoded by G_MDH0524551__46__1.
- Phosphatidylglycerophosphate (dihexadecanoyl, n-C16:0) + H2O -> Phosphate + Phosphatidylglycerol (dihexadecanoyl, n-C16:0) in the cytoplasm. Phosphatidylglycerol phosphate phosphatase (n-C16:0) (EC 3.1.3.27), encoded by G_MDH0518768__46__1.
- L-Serine + CDP-1,2-dihexadecanoylglycerol -> H+ + Phosphatidylserine (dihexadecanoyl, n-C16:0) + CMP in the cytoplasm. Phosphatidylserine syntase (n-C16:0) (EC 2.7.8.8), encoded by G_MDH0520629__46__1.
- H+ + Phosphatidylserine (dihexadecanoyl, n-C16:0) -> Phosphatidylethanolamine (dihexadecanoyl, n-C16:0) + CO2 in the cytoplasm. Phosphatidylserine decarboxylase (n-C16:0) (EC 4.1.1.65), encoded by G_MDH0524104__46__1.
- Glycerol 3-phosphate + Cis-hexadec-9-enoyl-[acyl-carrier protein] (n-C16:1) -> 1-hexadec-9-enoyl-sn-glycerol 3-phosphate + Acyl carrier protein in the cytoplasm. Glycerol-3-phosphate acyltransferase (C16:1) (EC 2.3.1.15), encoded by G_MDH0521968__46__1.
- Cis-hexadec-9-enoyl-[acyl-carrier protein] (n-C16:1) + 1-hexadec-9-enoyl-sn-glycerol 3-phosphate -> 1,2-dihexadec-9-enoyl-sn-glycerol 3-phosphate + Acyl carrier protein in the cytoplasm. 1-hexadec-7-enoyl-sn-glycerol 3-phosphate O-acyltransferase (n-C16:1) (EC 2.3.1.51), encoded by G_MDH0524799__46__1 or G_MDH0521828__46__1.
- H+ + CTP + 1,2-dihexadec-9-enoyl-sn-glycerol 3-phosphate -> CDP-1,2-dihexadec-9-enoylglycerol + Diphosphate in the cytoplasm. CDP-diacylglycerol synthetase (n-C16:1) (EC 2.7.7.41), encoded by G_MDH0523880__46__1.
- CDP-1,2-dihexadec-9-enoylglycerol + L-Serine -> H+ + Phosphatidylserine (dihexadec-9-enoyl, n-C16:1) + CMP in the cytoplasm. Phosphatidylserine syntase (n-C16:1) (EC 2.7.8.8), encoded by G_MDH0520629__46__1.
- H+ + Phosphatidylserine (dihexadec-9-enoyl, n-C16:1) -> Phosphatidylethanolamine (dihexadec-9enoyl, n-C16:1) + CO2 in the cytoplasm. Phosphatidylserine decarboxylase (n-C16:1) (EC 4.1.1.65), encoded by G_MDH0524104__46__1.
- 2 S-Adenosyl-L-methionine + Phosphatidylethanolamine (dihexadec-9enoyl, n-C16:1) -> 2 H+ + Cyclopropane phosphatidylethanolamine (dihexadec-9,10-cyclo-anoyl, n-C16:0 cyclo) + 2 S-Adenosyl-L-homocysteine in the cytoplasm. Cyclopropane fatty acid synthase (Phosphatidylethanolamine, n-C16:0) (EC 2.1.1.79), encoded by G_MDH0525097__46__1 or G_MDH0523996__46__1 or G_MDH0518816__46__1.
- CDP-1,2-dihexadec-9-enoylglycerol + Glycerol 3-phosphate -> H+ + Phosphatidylglycerophosphate (dihexadec-9-enoyl, n-C16:1) + CMP in the cytoplasm. Phosphatidylglycerol synthase (n-C16:1) (EC 2.7.8.5), encoded by G_MDH0524551__46__1.
- Phosphatidylglycerophosphate (dihexadec-9-enoyl, n-C16:1) + H2O -> Phosphatidylglycerol (dihexadec-9-enoyl, n-C16:1) + Phosphate in the cytoplasm. Phosphatidylglycerol phosphate phosphatase (n-C16:1) (EC 3.1.3.27), encoded by G_MDH0518768__46__1.
- Phosphatidylglycerol (dihexadec-9-enoyl, n-C16:1) + 2 S-Adenosyl-L-methionine -> 2 H+ + 2 S-Adenosyl-L-homocysteine + Cyclopropane phosphatidylglycerol (dihexadec-9,10-cyclo-anoyl, n-C16:0 cyclo) in the cytoplasm. Cyclopropane fatty acid synthase (Phosphatidylglycerol, n-C16:0) (EC 2.1.1.79), encoded by G_MDH0525097__46__1 or G_MDH0523996__46__1 or G_MDH0518816__46__1.
- Glycerol 3-phosphate + Dodecanoyl-ACP (n-C12:0ACP) -> 1-dodecanoyl-sn-glycerol 3-phosphate + Acyl carrier protein in the cytoplasm. Glycerol-3-phosphate acyltransferase (C12:0) (EC 2.3.1.15), encoded by G_MDH0521968__46__1.
- Dodecanoyl-ACP (n-C12:0ACP) + 1-dodecanoyl-sn-glycerol 3-phosphate -> 1,2-didodecanoyl-sn-glycerol 3-phosphate + Acyl carrier protein in the cytoplasm. 1-tetradecanoyl-sn-glycerol 3-phosphate O-acyltransferase (n-C12:0) (EC 2.3.1.51), encoded by G_MDH0524799__46__1 or G_MDH0521828__46__1.
- H+ + CTP + 1,2-didodecanoyl-sn-glycerol 3-phosphate -> CDP-1,2-didodecanoylglycerol + Diphosphate in the cytoplasm. CDP-diacylglycerol synthetase (n-C12:0) (EC 2.7.7.41), encoded by G_MDH0523880__46__1.
- CDP-1,2-didodecanoylglycerol + Glycerol 3-phosphate -> H+ + CMP + Phosphatidylglycerophosphate (didodecanoyl, n-C12:0) in the cytoplasm. Phosphatidylglycerol synthase (n-C12:0) (EC 2.7.8.5), encoded by G_MDH0524551__46__1.
- H2O + Phosphatidylglycerophosphate (didodecanoyl, n-C12:0) -> Phosphate + Phosphatidylglycerol (didodecanoyl, n-C12:0) in the cytoplasm. Phosphatidylglycerol phosphate phosphatase (n-C14:0) (EC 3.1.3.27), encoded by G_MDH0518768__46__1.
- CDP-1,2-didodecanoylglycerol + L-Serine -> H+ + Phosphatidylserine (didodecanoyl, n-C12:0) + CMP in the cytoplasm. Phosphatidylserine syntase (n-C12:0) (EC 2.7.8.8), encoded by G_MDH0520629__46__1.
- H+ + Phosphatidylserine (didodecanoyl, n-C12:0) -> Phosphatidylethanolamine (didodecanoyl, n-C12:0) + CO2 in the cytoplasm. Phosphatidylserine decarboxylase (n-C12:0) (EC 4.1.1.65), encoded by G_MDH0524104__46__1.
- Glycerol 3-phosphate + Dodecanoly-phosphate (n-C12:0) -> H+ + Phosphate + 1-dodecanoyl-sn-glycerol 3-phosphate in the cytoplasm. Acyl-phosphate:glycerol-3-phosphate acyltransferase (C12:0), encoded by G_MDH0524275__46__1.
- Glycerol 3-phosphate + Octadecanoyl-phosphate (n-C18:0) -> H+ + Phosphate + 1-octadecanoyl-sn-glycerol 3-phosphate in the cytoplasm. Acyl-phosphate:glycerol-3-phosphate acyltransferase (C18:0), encoded by G_MDH0524275__46__1.
- Octadecanoyl-ACP (n-C18:0ACP) + 1-octadecanoyl-sn-glycerol 3-phosphate -> 1,2-dioctadecanoyl-sn-glycerol 3-phosphate + Acyl carrier protein in the cytoplasm. 1-octadecanoyl-sn-glycerol 3-phosphate O-acyltransferase (n-C18:0) (EC 2.3.1.51), encoded by G_MDH0524799__46__1 or G_MDH0521828__46__1.
- H+ + CTP + 1,2-dioctadecanoyl-sn-glycerol 3-phosphate -> CDP-1,2-dioctadecanoylglycerol + Diphosphate in the cytoplasm. CDP-diacylglycerol synthetase (n-C18:0) (EC 2.7.7.41), encoded by G_MDH0523880__46__1.
- L-Serine + CDP-1,2-dioctadecanoylglycerol -> H+ + Phosphatidylserine (dioctadecanoyl, n-C18:0) + CMP in the cytoplasm. Phosphatidylserine syntase (n-C18:0) (EC 2.7.8.8), encoded by G_MDH0520629__46__1.
- H+ + Phosphatidylserine (dioctadecanoyl, n-C18:0) -> Phosphatidylethanolamine (dioctadecanoyl, n-C18:0) + CO2 in the cytoplasm. Phosphatidylserine decarboxylase (n-C18:0) (EC 4.1.1.65), encoded by G_MDH0524104__46__1.
- Glycerol 3-phosphate + Hexadecanoyl-phosphate (n-C16:1) -> H+ + Phosphate + 1-hexadec-9-enoyl-sn-glycerol 3-phosphate in the cytoplasm. Acyl-phosphate:glycerol-3-phosphate acyltransferase (C16:1), encoded by G_MDH0524275__46__1.
- Glycerol 3-phosphate + Hexadecanoyl-phosphate (n-C16:0) -> H+ + 1-hexadecanoyl-sn-glycerol 3-phosphate + Phosphate in the cytoplasm. Acyl-phosphate:glycerol-3-phosphate acyltransferase (C16:0), encoded by G_MDH0524275__46__1.
- Glycerol 3-phosphate + Octadecanoyl-phosphate (n-C18:1) -> 1-octadec-11-enoyl-sn-glycerol 3-phosphate + H+ + Phosphate in the cytoplasm. Acyl-phosphate:glycerol-3-phosphate acyltransferase (C18:1), encoded by G_MDH0524275__46__1.
- Glycerol 3-phosphate + Tetradecanoyl-phosphate (n-C14:1) -> H+ + Phosphate + 1-tetradec-7-enoyl-sn-glycerol 3-phosphate in the cytoplasm. Acyl-phosphate:glycerol-3-phosphate acyltransferase (C14:1), encoded by G_MDH0524275__46__1.
- Glycerol 3-phosphate + Tetradecanoyl-phosphate (n-C14:0) -> H+ + Phosphate + 1-tetradecanoyl-sn-glycerol 3-phosphate in the cytoplasm. Acyl-phosphate:glycerol-3-phosphate acyltransferase (C14:0), encoded by G_MDH0524275__46__1.
- Glycerol 3-phosphate + Octadecanoyl-ACP (n-C18:0ACP) -> 1-octadecanoyl-sn-glycerol 3-phosphate + Acyl carrier protein in the cytoplasm. Glycerol-3-phosphate acyltransferase (C18:0) (EC 2.3.1.15), encoded by G_MDH0524275__46__1.
- H2O + Sn-Glycero-3-phospho-1-inositol -> H+ + Glycerol 3-phosphate + Myo-Inositol in the cytoplasm. Glycerophosphodiester phosphodiesterase (Glycerophosphoinositol) (EC 3.1.4.44), encoded by G_MDH0524291__46__1.
- H2O + Sn-Glycero-3-phosphocholine -> H+ + Choline + Glycerol 3-phosphate in the periplasm. Glycerophosphodiester phosphodiesterase (Glycerophosphocholine) (EC 3.1.4.46, 3.1.4.2), encoded by G_MDH0524291__46__1.
- H2O + Glycerophosphoserine -> H+ + L-Serine + Glycerol 3-phosphate in the periplasm. Glycerophosphodiester phosphodiesterase (Glycerophosphoserine) (EC 3.1.4.46), encoded by G_MDH0524291__46__1.
- Glycerophosphoglycerol + H2O -> H+ + Glycerol 3-phosphate + Glycerol in the cytoplasm. Glycerophosphodiester phosphodiesterase (Glycerophosphoglycerol) (EC 3.1.4.46), encoded by G_MDH0524291__46__1.
- H2O + 2-Acyl-sn-glycero-3-phosphoethanolamine (n-C18:0) -> H+ + Octadecanoate (n-C18:0) + Sn-Glycero-3-phosphoethanolamine in the cytoplasm. Lysophospholipase L2 (2-acylglycerophosphoethanolamine, n-C18:0) (EC 3.1.1.5), encoded by G_MDH0519663__46__1.
- Sn-Glycero-3-phosphoethanolamine + H2O -> H+ + Glycerol 3-phosphate + Ethanolamine in the cytoplasm. Glycerophosphodiester phosphodiesterase (Glycerophosphoethanolamine) (EC 3.1.4.46, 3.1.4.2), encoded by G_MDH0524291__46__1.
- Octadecanoate (n-C18:0) + 2-Acyl-sn-glycero-3-phosphoglycerol (n-C18:0) + ATP -> Diphosphate + Phosphatidylglycerol (dioctadecanoyl, n-C18:0) + AMP in the cytoplasm. 2-acyl-glycerophospho-glycerol acyltransferase (n-C18:0), encoded by G_MDH0524819__46__1.
- Octadecanoate (n-C18:0) + ATP + 2-Acyl-sn-glycero-3-phosphoethanolamine (n-C18:0) -> Diphosphate + Phosphatidylethanolamine (dioctadecanoyl, n-C18:0) + AMP in the cytoplasm. 2-acyl-glycerophospho-ethanolamine acyltransferase (n-C18:0) (EC 2.3.1.40), encoded by G_MDH0521897__46__1 or G_MDH0522892__46__1 or G_MDH0524019__46__1 or G_MDH0524724__46__1 or G_MDH0522655__46__1 or G_MDH0524819__46__1.
- H2O + Phosphatidylglycerophosphate (ditetradecanoyl, n-C14:0) -> Phosphatidylglycerol (ditetradecanoyl, n-C14:0) + Phosphate in the periplasm. Phosphatidylglycerol phosphate phosphatase (periplasm, n-C14:0), encoded by G_MDH0518768__46__1.
- 2 Phosphatidylglycerol (ditetradecanoyl, n-C14:0) <-> Cardiolipin (tetratetradecanoyl, n-C14:0) + Glycerol in the periplasm. Cardiolipin synthase (periplasmic, n-C14:0), encoded by G_MDH0521153__46__1 or G_MDH0519182__46__1 or G_MDH0522509__46__1.
- 2 Phosphatidylglycerol (dioctadec-11-enoyl, n-C18:1) <-> Glycerol + Cardiolipin (tetraoctadec-11-enoyl, n-C18:1) in the periplasm. Cardiolipin synthase (periplasmic, n-C18:1), encoded by G_MDH0521153__46__1 or G_MDH0522509__46__1.
- 2 Phosphatidylglycerol (ditetradec-7-enoyl, n-C14:1) <-> Cardiolipin (tetratetradec-7-enoyl, n-C14:1) + Glycerol in the periplasm. Cardiolipin synthase (periplasmic, n-C14:1), encoded by G_MDH0521153__46__1 or G_MDH0519182__46__1 or G_MDH0522509__46__1.
- 2 Phosphatidylglycerol (dihexadec-9-enoyl, n-C16:1) <-> Glycerol + Cardiolipin (tetrahexadec-9-enoyl, n-C16:1) in the periplasm. Cardiolipin synthase (periplasmic, n-C16:1), no gene assigned.
- H2O + Cardiolipin (tetrahexadec-9-enoyl, n-C16:1) -> H+ + 1,2-dihexadec-9-enoyl-sn-glycerol 3-phosphate + Phosphatidylglycerol (dihexadec-9-enoyl, n-C16:1) in the periplasm. Cardiolipin hydrolase (periplasm, n-C16:1), no gene assigned.
- 2 Phosphatidylglycerol (dioctadecanoyl, n-C18:0) <-> Glycerol + Cardiolipin (tetraoctadecanoyl, n-C18:0) in the periplasm. Cardiolipin synthase (periplasmic, n-C18:0), encoded by G_MDH0521153__46__1.
- 2 Phosphatidylglycerol (didodecanoyl, n-C12:0) <-> Cardiolipin (tetradodecanoyl, n-C12:0) + Glycerol in the periplasm. Cardiolipin synthase (periplasmic, n-C12:0), encoded by G_MDH0521153__46__1.
- 2 Phosphatidylglycerol (dihexadecanoyl, n-C16:0) <-> Glycerol + Cardiolipin (tetrahexadecanoyl, n-C16:0) in the periplasm. Cardiolipin synthase (periplasmic, n-C16:0), encoded by G_MDH0521153__46__1.
- H2O + Phosphatidylglycerophosphate (ditetradec-7-enoyl, n-C14:1) -> Phosphatidylglycerol (ditetradec-7-enoyl, n-C14:1) + Phosphate in the periplasm. Phosphatidylglycerol phosphate phosphatase (periplasm, n-C14:1), encoded by G_MDH0518768__46__1.
- H2O + Phosphatidylglycerol (ditetradec-7-enoyl, n-C14:1) -> H+ + Tetradecenoate (n-C14:1) + 1-Acyl-sn-glycero-3-phosphoglycerol (n-C14:1) in the periplasm. Phospholipase A2 (phosphatidylglycerol, n-C14:1) (periplasm), encoded by G_MDH0524775__46__1.
- H2O + 1-Acyl-sn-glycero-3-phosphoglycerol (n-C14:1) -> H+ + Tetradecenoate (n-C14:1) + Glycerophosphoglycerol in the periplasm. Lysophospholipase L1 (2-acylglycerophosphoglycerol, n-C14:1) (periplasm), encoded by G_MDH0522069__46__1.
- H2O + Glycerophosphoglycerol -> H+ + Glycerol + Glycerol 3-phosphate in the periplasm. Glycerophosphodiester phosphodiesterase (Glycerophosphoglycerol) (EC 3.1.4.46), encoded by G_MDH0524291__46__1.
- H2O + Phosphatidylglycerophosphate (dihexadecanoyl, n-C16:0) -> Phosphatidylglycerol (dihexadecanoyl, n-C16:0) + Phosphate in the periplasm. Phosphatidylglycerol phosphate phosphatase (periplasm, n-C16:0) (EC 3.1.3.27), encoded by G_MDH0518768__46__1.